Alanine, aspartate and glutamate metabolism in Gardnerella vaginalis
Subsystem of 2702.97 (emmamglass/bacterialvaginosis_interactions), a genome-scale metabolic model of Gardnerella vaginalis. It holds 9 reactions and 13 genes.
The model file names no subsystems; reactions are grouped by the subsystem or pathway that their identifiers have in BiGG, VMH, KEGG or MetaCyc, so a group may be only a fragment of its pathway.
Identifiers like gvg:HMPREF0421_20588 are KEGG genes, often of other species, which seem to stand in for this genome's matching genes.

reaction | equation | compartment | EC | gene rule | PMID
ARGSS | Citrulline + ATP + L-Aspartate → L-Argininosuccinate + PPi + AMP + 2 H+ | cytosol | 6.3.4.5 | gvg:HMPREF0421_20588 | -
2-(Nomega-L-arginino)succinate arginine-lyase (fumarate-forming) | L-Argininosuccinate ⇌ L-Arginine + Fumarate | cytosol | 4.3.2.1 | gvg:HMPREF0421_20589 | -
Glucosamine--Fructose-6-Phosphate Aminotransferase (Isomerizing) | L-Glutamine + D-fructose-6-phosphate ⇌ L-Glutamate + D-Glucosamine phosphate | cytosol | 2.6.1.16 | gvg:HMPREF0421_20924 | -
2-oxoglutarate-glutamate aminotransferase | 2-Oxoglutarate + L-Aspartate ⇌ L-Glutamate + Oxaloacetate | cytosol | 2.6.1.1 | gvg:HMPREF0421_20325 | -
ALT | 2-Oxoglutarate + L-Alanine ⇌ Pyruvate + L-Glutamate | cytosol | 2.6.1.2 | gvg:HMPREF0421_20226 or gvg:HMPREF0421_20798 | -
Glutamate-Ammonia Ligase | ATP + NH3 + L-Glutamate → ADP + Phosphate + L-Glutamine + H+ | cytosol | 6.3.1.2 | gvg:HMPREF0421_20432 or gvg:HMPREF0421_20521 | -
GLUN | H2O + L-Glutamine → NH3 + L-Glutamate | cytosol | 3.5.1.2, 3.5.1.38, 6.3.5.4 | gvg:HMPREF0421_20758 or haxi:HAALTHF_04080n or gvg:HMPREF0421_20757 | -
GOGAT | NADP + 2 L-Glutamate ⇌ NADPH + 2-Oxoglutarate + L-Glutamine + H+ | cytosol | 1.4.1.13 | dps:DP0632 or pho:PH0876 | -
Glutamate Dehydrogenase 2 | H2O + NADP + L-Glutamate ⇌ NADPH + NH3 + 2-Oxoglutarate + H+ | cytosol | 1.4.1.3, 1.4.1.4 | dps:DP0632 or pho:PH0876 | -

Genes: gvg:HMPREF0421_20924, gvg:HMPREF0421_20758, haxi:HAALTHF_04080n, gvg:HMPREF0421_20757, gvg:HMPREF0421_20325, gvg:HMPREF0421_20226, gvg:HMPREF0421_20798, gvg:HMPREF0421_20432, gvg:HMPREF0421_20521, gvg:HMPREF0421_20588, dps:DP0632, pho:PH0876, gvg:HMPREF0421_20589